blankName (saracardoso/Metabolic_Models): Transport reactions (part 1 of 21)
Organism: Homo sapiens
4034 reactions and 586 genes.

reaction | equation | compartment | EC | gene rule | PMID
MAR07294 | glucosyl-(alpha-D-mannosyl)6-beta-D-mannosyl-diacetylchitobiosyl-L-asparagine (protein) [endoplasmic reticulum] → glucosyl-(alpha-D-mannosyl)6-beta-D-mannosyl-diacetylchitobiosyl-L-asparagine (protein) [Golgi apparatus] | several | - | - | -
MAR07295 | (alpha-D-Glucosyl)3-(alpha-D-mannosyl)8-beta-D-mannosyl-diacetylchitobiosyl-L-asparagine (protein) [endoplasmic reticulum] → (alpha-D-Glucosyl)3-(alpha-D-mannosyl)8-beta-D-mannosyl-diacetylchitobiosyl-L-asparagine (protein) [Golgi apparatus] | several | - | - | - Closed in the default model.
MAR07296 | (alpha-D-Glucosyl)2-(alpha-D-mannosyl)8-beta-D-mannosyl-diacetylchitobiosyl-L-asparagine (protein) [endoplasmic reticulum] → (alpha-D-Glucosyl)2-(alpha-D-mannosyl)8-beta-D-mannosyl-diacetylchitobiosyl-L-asparagine (protein) [Golgi apparatus] | several | - | - | - Closed in the default model.
MAR07297 | (alpha-D-Glucosyl)-(alpha-D-mannosyl)8-beta-D-mannosyl-diacetylchitobiosyl-L-asparagine (protein) [endoplasmic reticulum] → (alpha-D-Glucosyl)-(alpha-D-mannosyl)8-beta-D-mannosyl-diacetylchitobiosyl-L-asparagine (protein) [Golgi apparatus] | several | - | - | - Closed in the default model.
MAR07298 | glucosyl-(alpha-D-mannosyl)7-beta-D-mannosyl-diacetylchitobiosyl-L-asparagine, isoform B (protein) [endoplasmic reticulum] → glucosyl-(alpha-D-mannosyl)7-beta-D-mannosyl-diacetylchitobiosyl-L-asparagine, isoform B (protein) [Golgi apparatus] | several | - | - | - Closed in the default model.
MAR07299 | glucosyl-(alpha-D-mannosyl)7-beta-D-mannosyl-diacetylchitobiosyl-L-asparagine, isoform C (protein) [endoplasmic reticulum] → glucosyl-(alpha-D-mannosyl)7-beta-D-mannosyl-diacetylchitobiosyl-L-asparagine, isoform C (protein) [Golgi apparatus] | several | - | - | - Closed in the default model.
MAR07300 | (alpha-D-mannosyl)7-beta-D-mannosyl-diacetylchitobiosyl-L-asparagine, isoform B (protein) [endoplasmic reticulum] → (alpha-D-mannosyl)7-beta-D-mannosyl-diacetylchitobiosyl-L-asparagine, isoform B (protein) [Golgi apparatus] | several | - | - | - Closed in the default model.
MAR02514 | (4Z,7Z,10Z,13Z,16Z,19Z)-docosahexaenoyl-CoA [cytosol] ⇌ (4Z,7Z,10Z,13Z,16Z,19Z)-docosahexaenoyl-CoA [peroxisome] | several | - | - | -
MAR02412 | (4Z,7Z,10Z,13Z,16Z)-docosapentaenoyl-CoA [cytosol] ⇌ (4Z,7Z,10Z,13Z,16Z)-docosapentaenoyl-CoA [peroxisome] | several | - | - | -
MAR03106 | acetyl-CoA [cytosol] ⇌ acetyl-CoA [peroxisome] | several | - | - | -
MAR03481 | phytanoyl-CoA [cytosol] ⇌ phytanoyl-CoA [peroxisome] | several | - | SCP2 | -
MAR03517 | 4(R),8-dimethyl-nonanoyl-CoA [cytosol] ⇌ 4(R),8-dimethyl-nonanoyl-CoA [peroxisome] | several | - | - | -
MAR01619 | 3alpha,7alpha,12alpha-trihydroxy-5beta-cholestanate [cytosol] ⇌ 3alpha,7alpha,12alpha-trihydroxy-5beta-cholestanate [endoplasmic reticulum] | several | 6.2.1.7 | SLC27A5 or SLC27A2 | 12543708
MAR01620 | 3alpha,7alpha,12alpha-trihydroxy-5beta-cholestanate [cytosol] ⇌ 3alpha,7alpha,12alpha-trihydroxy-5beta-cholestanate [mitochondria] | several | 6.2.1.7 | SLC27A5 or SLC27A2 | 12543708
MAR01779: Lipid, Flip-Flop Intracellular Transport | 3alpha,7alpha,12alpha-trihydroxy-5beta-cholestanate [mitochondria] ⇌ 3alpha,7alpha,12alpha-trihydroxy-5beta-cholestanate [peroxisome] | several | 2.3.1.21 | - | 12840657
MAR01623 | 3alpha,7alpha,12alpha-trihydroxy-5beta-cholestanate [cytosol] ⇌ 3alpha,7alpha,12alpha-trihydroxy-5beta-cholestanate [peroxisome] | several | - | - | -
MAR01622 | 3alpha,7alpha,12alpha-trihydroxy-5beta-cholestanate [cytosol] + ATP [cytosol] + H2O [cytosol] → 3alpha,7alpha,12alpha-trihydroxy-5beta-cholestanate [peroxisome] + ADP [cytosol] + H+ [cytosol] + Pi [cytosol] | several | - | ABCD3 | 17173541 Closed in the default model.
MAR01629 | 25(R)THCA-CoA [cytosol] ⇌ 25(R)THCA-CoA [peroxisome] | several | 1.14.13.95 | CYP8B1 | 12543708
MAR01630 | 25(R)THCA-CoA [cytosol] ⇌ 25(R)THCA-CoA [mitochondria] | several | 1.14.13.95 | CYP8B1 | 12543708
MAR01631 | 25(R)THCA-CoA [cytosol] ⇌ 25(R)THCA-CoA [endoplasmic reticulum] | several | 1.14.13.95 | CYP8B1 | 12543708
MAR02285: Postulated Transport Reaction | 25(R)THCA-CoA [endoplasmic reticulum] + ATP [endoplasmic reticulum] + H2O [endoplasmic reticulum] → 25(R)THCA-CoA [peroxisome] + ADP [endoplasmic reticulum] + H+ [endoplasmic reticulum] + Pi [endoplasmic reticulum] | several | - | - | 12543708, 17034878 Closed in the default model.
MAR01665 | cholate [peroxisome] → cholate [cytosol] | several | 6.2.1.7 | SLC27A5 or SLC27A2 | 12543708
MAR01850 | cholate [cytosol] → cholate [endoplasmic reticulum] | several | - | - | 15975683 Closed in the default model.
MAR08658 | ATP [cytosol] + cholate [cytosol] + H2O [cytosol] → ADP [cytosol] + cholate [extracellular] + H+ [cytosol] + Pi [cytosol] | several | - | ABCB11 or ABCC3 | - Closed in the default model.
MAR08659 | cholate [extracellular] + HCO3- [cytosol] → cholate [cytosol] + HCO3- [extracellular] | several | - | SLCO1A2 or SLCO1B3 or SLCO1B1 | - Closed in the default model.
MAR06060 | GSH [cytosol] + HCO3- [cytosol] + lithocholate [extracellular] ⇌ GSH [extracellular] + HCO3- [extracellular] + lithocholate [cytosol] | several | - | SLCO1A2 and SLCO1B3 | 11076394, 11076396, 14579113
MAR06061 | GSH [cytosol] + HCO3- [cytosol] + taurolithocholate [extracellular] ⇌ GSH [extracellular] + HCO3- [extracellular] + taurolithocholate [cytosol] | several | - | SLCO1A2 and SLCO1B3 | 11076394, 11076396, 14579113
MAR06063 | GSH [cytosol] + HCO3- [cytosol] + ursodeoxycholate [extracellular] ⇌ GSH [extracellular] + HCO3- [extracellular] + ursodeoxycholate [cytosol] | several | - | SLCO1A2 and SLCO1B3 | 11076394, 11076396, 14579113
MAR06064 | GSH [cytosol] + HCO3- [cytosol] + tauroursodeoxycholate [extracellular] ⇌ GSH [extracellular] + HCO3- [extracellular] + tauroursodeoxycholate [cytosol] | several | - | SLCO1A2 and SLCO1B3 | 11076394, 11076396, 14579113
MAR06065 | glycoursodeoxycholate [extracellular] + GSH [cytosol] + HCO3- [cytosol] ⇌ glycoursodeoxycholate [cytosol] + GSH [extracellular] + HCO3- [extracellular] | several | - | SLCO1A2 and SLCO1B3 | 11076394, 11076396, 14579113
MAR06066 | GSH [cytosol] + HCO3- [cytosol] + sulfoglycolithocholate [extracellular] ⇌ GSH [extracellular] + HCO3- [extracellular] + sulfoglycolithocholate [cytosol] | several | - | SLCO1A2 and SLCO1B3 | 11076394, 11076396, 14579113
MAR06095 | bilirubin [extracellular] + GSH [cytosol] + HCO3- [cytosol] ⇌ bilirubin [cytosol] + GSH [extracellular] + HCO3- [extracellular] | several | - | SLCO1A2 and SLCO1B3 | 11076394, 11076396, 14579113
MAR04765 | bilirubin [cytosol] ⇌ bilirubin [endoplasmic reticulum] | several | - | - | 12883891, 12856180, 11023036, 1554704, 18021224, 4553030, 793184, 8725559, 8781017, 12739169
MAR05004 | bilirubin [cytosol] + Na+ [cytosol] → bilirubin [endoplasmic reticulum] + Na+ [endoplasmic reticulum] | several | - | CP | 11023036, 1554704, 18021224, 4553030, 8725559 Closed in the default model.
MAR06097 | GSH [cytosol] + HCO3- [cytosol] + thyroxine [extracellular] ⇌ GSH [extracellular] + HCO3- [extracellular] + thyroxine [cytosol] | several | - | SLCO1A2 and SLCO1B3 | 11076394, 11076396, 14579113
MAR06215 | GSH [cytosol] + HCO3- [cytosol] + serotonin [extracellular] ⇌ GSH [extracellular] + HCO3- [extracellular] + serotonin [cytosol] | several | - | SLCO1A2 and SLCO1B3 | 14579113
MAR06219 | GSH [cytosol] + HCO3- [cytosol] + LTD4 [extracellular] ⇌ GSH [extracellular] + HCO3- [extracellular] + LTD4 [cytosol] | several | - | SLCO2A1 | 11076394, 11076396, 14579113
MAR06220 | 20-hydroxy-arachidonate [cytosol] + GSH [extracellular] + HCO3- [extracellular] → 20-hydroxy-arachidonate [extracellular] + GSH [cytosol] + HCO3- [cytosol] | several | - | SLCO2A1 | 11076394, 11076396, 14579113 Closed in the default model.
MAR08771 | ATP [cytosol] + GSH [cytosol] + H2O [cytosol] → ADP [cytosol] + GSH [mitochondria] + H+ [cytosol] + Pi [cytosol] | several | - | - | - Closed in the default model.
MAR06391 | AKG [cytosol] + GSH [mitochondria] ⇌ AKG [mitochondria] + GSH [cytosol] | several | - | SLC25A11 | 15845418
MAR08022 | AKG [cytosol] + L-2-aminoadipate [mitochondria] ⇌ AKG [mitochondria] + L-2-aminoadipate [cytosol] | several | - | SLC25A21 | -
MAR04237 | 2-oxoadipate [cytosol] + AKG [mitochondria] → 2-oxoadipate [mitochondria] + AKG [cytosol] | several | - | SLC25A21 | 14598172 Closed in the default model.
MAR06014 | AKG [cytosol] + pyruvate [extracellular] → AKG [extracellular] + pyruvate [cytosol] | several | - | SLC16A8 or SLC16A6 or SLC16A7 or SLC16A3 or SLC16A1 or SLC16A4 or SLC16A5 | 12739169 Closed in the default model.
MAR04933 | AKG [extracellular] + Na+ [extracellular] → AKG [cytosol] + Na+ [cytosol] | several | - | SLC25A19 | 11287335, 11327718 Closed in the default model.
MAR06022 | acetate [extracellular] + AKG [cytosol] ⇌ acetate [cytosol] + AKG [extracellular] | several | - | SLC16A8 or SLC16A6 or SLC16A7 or SLC16A3 or SLC16A1 or SLC16A4 or SLC16A5 | 12739169
MAR06001 | acetate [cytosol] + acetoacetate [extracellular] → acetate [extracellular] + acetoacetate [cytosol] | several | - | SLC16A8 or SLC16A6 or SLC16A7 or SLC16A3 or SLC16A1 or SLC16A4 or SLC16A5 | 12739169 Closed in the default model.
MAR04934 | acetate [extracellular] + Na+ [extracellular] → acetate [cytosol] + Na+ [cytosol] | several | - | - | 12107270, 12739169, 12829793, 17245649, 18375207, 8476015, 8557697, 9786900 Closed in the default model.
MAR06015 | acetate [cytosol] + pyruvate [extracellular] → acetate [extracellular] + pyruvate [cytosol] | several | - | SLC16A8 or SLC16A6 or SLC16A7 or SLC16A3 or SLC16A1 or SLC16A4 or SLC16A5 | 12739169 Closed in the default model.
MAR04935 | acetate [extracellular] + H+ [extracellular] → acetate [cytosol] + H+ [cytosol] | several | - | SLC16A8 or SLC16A6 or SLC16A7 or SLC16A3 or SLC16A1 or SLC16A4 or SLC16A5 | 12107270, 12739169, 12829793, 17173541, 17245649, 18305372, 18375207, 8476015, 8557697, 9651205, 9786900 Closed in the default model.
MAR06031 | acetate [cytosol] + formate [extracellular] → acetate [extracellular] + formate [cytosol] | several | - | SLC16A8 or SLC16A6 or SLC16A7 or SLC16A3 or SLC16A1 or SLC16A4 or SLC16A5 | 12739169 Closed in the default model.
MAR06008 | 2-hydroxybutyrate [cytosol] + acetate [extracellular] → 2-hydroxybutyrate [extracellular] + acetate [cytosol] | several | - | SLC16A8 or SLC16A6 or SLC16A7 or SLC16A3 or SLC16A1 or SLC16A4 or SLC16A5 | 12739169 Closed in the default model.
MAR06030 | 2-hydroxybutyrate [cytosol] + AKG [extracellular] ⇌ 2-hydroxybutyrate [extracellular] + AKG [cytosol] | several | - | SLC16A8 or SLC16A6 or SLC16A7 or SLC16A3 or SLC16A1 or SLC16A4 or SLC16A5 | 12739169
MAR06054 | (R)-3-hydroxybutanoate [cytosol] + 2-hydroxybutyrate [extracellular] → (R)-3-hydroxybutanoate [extracellular] + 2-hydroxybutyrate [cytosol] | several | - | SLC16A8 or SLC16A6 or SLC16A7 or SLC16A3 or SLC16A1 or SLC16A4 or SLC16A5 | 12739169 Closed in the default model.
MAR05018 | (R)-3-hydroxybutanoate [extracellular] + H+ [extracellular] → (R)-3-hydroxybutanoate [cytosol] + H+ [cytosol] | several | - | SLC16A8 or SLC16A6 or SLC16A7 or SLC16A3 or SLC16A1 or SLC16A4 or SLC16A5 | 12739169, 18305372 Closed in the default model.
MAR06021 | (R)-3-hydroxybutanoate [cytosol] + pyruvate [extracellular] → (R)-3-hydroxybutanoate [extracellular] + pyruvate [cytosol] | several | - | SLC16A8 or SLC16A6 or SLC16A7 or SLC16A3 or SLC16A1 or SLC16A4 or SLC16A5 | 12739169 Closed in the default model.
MAR06029 | (R)-3-hydroxybutanoate [cytosol] + AKG [extracellular] ⇌ (R)-3-hydroxybutanoate [extracellular] + AKG [cytosol] | several | - | SLC16A8 or SLC16A6 or SLC16A7 or SLC16A3 or SLC16A1 or SLC16A4 or SLC16A5 | 12739169
MAR06023 | AKG [cytosol] + formate [extracellular] ⇌ AKG [extracellular] + formate [cytosol] | several | - | SLC16A8 or SLC16A6 or SLC16A7 or SLC16A3 or SLC16A1 or SLC16A4 or SLC16A5 | 12739169
MAR05992 | AKG [extracellular] + 3 Na+ [extracellular] → AKG [cytosol] + 3 Na+ [cytosol] | several | - | SLC13A3 | 12739168, 12915942 Closed in the default model.
MAR06024 | AKG [cytosol] + propanoate [extracellular] → AKG [extracellular] + propanoate [cytosol] | several | - | SLC16A8 or SLC16A6 or SLC16A7 or SLC16A3 or SLC16A1 or SLC16A4 or SLC16A5 | 12739169 Closed in the default model.
MAR09967: Transport of 2-Oxoadipate by Alpha-Ketoglutarate Antiport | 2-oxoadipate [cytosol] + AKG [extracellular] → AKG [cytosol] + 2-oxoadipate [extracellular] | several | 3.1.1.4 | - | - Closed in the default model.
MAR06025 | acetoacetate [extracellular] + AKG [cytosol] → acetoacetate [cytosol] + AKG [extracellular] | several | - | SLC16A8 or SLC16A6 or SLC16A7 or SLC16A3 or SLC16A1 or SLC16A4 or SLC16A5 | 12739169 Closed in the default model.
MAR06000 | acetoacetate [cytosol] + pyruvate [extracellular] → acetoacetate [extracellular] + pyruvate [cytosol] | several | - | SLC16A8 or SLC16A6 or SLC16A7 or SLC16A3 or SLC16A1 or SLC16A4 or SLC16A5 | 12739169 Closed in the default model.
MAR04976 | acetoacetate [extracellular] + H+ [extracellular] → acetoacetate [cytosol] + H+ [cytosol] | several | - | SLC16A8 or SLC16A6 or SLC16A7 or SLC16A3 or SLC16A1 or SLC16A4 or SLC16A5 | 12107270, 12739169, 12829793, 17173541, 17245649, 18305372, 18375207, 8476015, 8557697, 9786900 Closed in the default model.
MAR06002 | acetoacetate [cytosol] + formate [extracellular] → acetoacetate [extracellular] + formate [cytosol] | several | - | SLC16A8 or SLC16A6 or SLC16A7 or SLC16A3 or SLC16A1 or SLC16A4 or SLC16A5 | 12739169 Closed in the default model.
MAR06004 | acetoacetate [extracellular] + L-lactate [cytosol] → acetoacetate [cytosol] + L-lactate [extracellular] | several | - | SLC16A8 or SLC16A6 or SLC16A7 or SLC16A3 or SLC16A1 or SLC16A4 or SLC16A5 | 12739169 Closed in the default model.
MAR06003 | acetoacetate [cytosol] + propanoate [extracellular] → acetoacetate [extracellular] + propanoate [cytosol] | several | - | SLC16A8 or SLC16A6 or SLC16A7 or SLC16A3 or SLC16A1 or SLC16A4 or SLC16A5 | 12739169 Closed in the default model.
MAR06006 | 2-hydroxybutyrate [cytosol] + acetoacetate [extracellular] → 2-hydroxybutyrate [extracellular] + acetoacetate [cytosol] | several | - | SLC16A8 or SLC16A6 or SLC16A7 or SLC16A3 or SLC16A1 or SLC16A4 or SLC16A5 | 12739169 Closed in the default model.
MAR08075 | 2-hydroxybutyrate [extracellular] + H+ [extracellular] → 2-hydroxybutyrate [cytosol] + H+ [cytosol] | several | - | SLC16A7 or SLC16A3 or SLC16A1 | -
MAR06007 | 2-hydroxybutyrate [cytosol] + pyruvate [extracellular] → 2-hydroxybutyrate [extracellular] + pyruvate [cytosol] | several | - | SLC16A8 or SLC16A6 or SLC16A7 or SLC16A3 or SLC16A1 or SLC16A4 or SLC16A5 | 12739169 Closed in the default model.
MAR06019 | butyrate [cytosol] + pyruvate [extracellular] ⇌ butyrate [extracellular] + pyruvate [cytosol] | several | - | SLC16A8 or SLC16A6 or SLC16A7 or SLC16A3 or SLC16A1 or SLC16A4 or SLC16A5 | 12739169
MAR00155 | butyrate [extracellular] → butyrate [cytosol] | several | - | SLC27A6 or FABP3 or SLC27A1 or CD36 or SLC27A3 or FABP2 or FABP1 or FABP7 or FABP5 or SLC27A4 or FABP6 or FABP4 or FABP12 or FABP9 | - Closed in the default model.
MAR06039 | butyrate [cytosol] + formate [extracellular] → butyrate [extracellular] + formate [cytosol] | several | - | SLC16A8 or SLC16A6 or SLC16A7 or SLC16A3 or SLC16A1 or SLC16A4 or SLC16A5 | 12739169 Closed in the default model.
MAR06012 | 2-hydroxybutyrate [cytosol] + butyrate [extracellular] → 2-hydroxybutyrate [extracellular] + butyrate [cytosol] | several | - | SLC16A8 or SLC16A6 or SLC16A7 or SLC16A3 or SLC16A1 or SLC16A4 or SLC16A5 | 12739169 Closed in the default model.
MAR06043 | butyrate [cytosol] + propanoate [extracellular] → butyrate [extracellular] + propanoate [cytosol] | several | - | SLC16A8 or SLC16A6 or SLC16A7 or SLC16A3 or SLC16A1 or SLC16A4 or SLC16A5 | 12739169 Closed in the default model.
MAR06027 | AKG [cytosol] + butyrate [extracellular] → AKG [extracellular] + butyrate [cytosol] | several | - | SLC16A8 or SLC16A6 or SLC16A7 or SLC16A3 or SLC16A1 or SLC16A4 or SLC16A5 | 12739169 Closed in the default model.
MAR11223: Transport of Homovanillate by Oat3 | AKG [extracellular] + homovanillate [cytosol] → AKG [cytosol] + homovanillate [extracellular] | several | - | SLC22A8 | 11967025, 12679720, 21865262 Closed in the default model.
MAR06026 | AKG [cytosol] + L-lactate [extracellular] → AKG [extracellular] + L-lactate [cytosol] | several | - | SLC16A8 or SLC16A6 or SLC16A7 or SLC16A3 or SLC16A1 or SLC16A4 or SLC16A5 | 12739169 Closed in the default model.
MAR11518: Transport of 3-Hydroxy-Glutarate, Extracellular, Antiport | AKG [extracellular] + 3-Hydroxy-Glutarate [cytosol] → AKG [cytosol] + 3-Hydroxy-Glutarate [extracellular] | several | - | SLC22A8 | - Closed in the default model.
MAR06028 | AKG [cytosol] + retinoate [extracellular] → AKG [extracellular] + retinoate [cytosol] | several | - | SLC16A8 or SLC16A6 or SLC16A7 or SLC16A3 or SLC16A1 or SLC16A4 or SLC16A5 | 12739169 Closed in the default model.
MAR11731: Transport of 2-Hydroxy-Glutarate, Extracellular, Antiport | AKG [extracellular] + 2-Hydroxy-Glutarate [cytosol] → AKG [cytosol] + 2-Hydroxy-Glutarate [extracellular] | several | - | SLC22A8 | - Closed in the default model.
MAR09623 | AKG [cytosol] + dehydroepiandrosterone sulfate [extracellular] → AKG [extracellular] + dehydroepiandrosterone sulfate [cytosol] | several | - | SLC22A7 or SLC22A11 | - Closed in the default model.
MAR11734: Transport of Glutarate, Extracellular, Antiport | AKG [extracellular] + Glutarate [cytosol] → AKG [cytosol] + Glutarate [extracellular] | several | - | SLC22A8 | - Closed in the default model.
MAR09624 | AKG [cytosol] + estrone 3-sulfate [extracellular] → AKG [extracellular] + estrone 3-sulfate [cytosol] | several | - | SLC22A7 or SLC22A11 | - Closed in the default model.
MAR11811: Transport by Oat1/Oat3 into Extracellular Space | AKG [cytosol] + 5-hydroxytryptophol [extracellular] ⇌ 5-hydroxytryptophol [cytosol] + AKG [extracellular] | several | - | SLC22A8 or SLC22A6 | 14737013
MAR07944 | estrone 3-sulfate [cytosol] ⇌ estrone 3-sulfate [endoplasmic reticulum] | several | - | - | -
MAR09880: Estrone-Sulphate Transport by ABCa11 | ATP [cytosol] + estrone 3-sulfate [cytosol] + H2O [cytosol] → ADP [cytosol] + estrone 3-sulfate [extracellular] + H+ [cytosol] + Pi [cytosol] | several | - | ABCC11 | - Closed in the default model.
MAR06129 | estrone 3-sulfate [extracellular] + HCO3- [cytosol] → estrone 3-sulfate [cytosol] + HCO3- [extracellular] | several | - | SLCO1A2 or SLCO4A1 or SLCO1B3 or SLCO1B1 or SLCO2B1 or SLCO1C1 or SLCO3A1 | - Closed in the default model.
MAR06142 | 20-hydroxy-arachidonate [cytosol] + glutathionyl-leukotriene C4 [extracellular] + HCO3- [extracellular] → 20-hydroxy-arachidonate [extracellular] + glutathionyl-leukotriene C4 [cytosol] + HCO3- [cytosol] | several | - | SLCO1B1 | 14579113, 11076396 Closed in the default model.
MAR01898 | glutathionyl-leukotriene C4 [cytosol] + HCO3- [cytosol] + noradrenaline [extracellular] → glutathionyl-leukotriene C4 [extracellular] + HCO3- [extracellular] + noradrenaline [cytosol] | several | - | SLC7A9 or SLCO1A2 or SLCO1B3 | 14579113 Closed in the default model.
MAR06143 | 20-hydroxy-arachidonate [cytosol] + HCO3- [extracellular] + S-glutathionyl-2-4-dinitrobenzene [extracellular] → 20-hydroxy-arachidonate [extracellular] + HCO3- [cytosol] + S-glutathionyl-2-4-dinitrobenzene [cytosol] | several | - | SLCO1B1 | 14579113, 11076396 Closed in the default model.
MAR01878 | HCO3- [cytosol] + taurocholate [extracellular] → HCO3- [extracellular] + taurocholate [cytosol] | several | - | SLCO1A2 or SLCO4A1 or SLCO1B3 or SLCO1B1 | - Closed in the default model.
MAR06144 | 20-hydroxy-arachidonate [cytosol] + HCO3- [extracellular] + S-glutathionyl-ethacrynic acid [extracellular] → 20-hydroxy-arachidonate [extracellular] + HCO3- [cytosol] + S-glutathionyl-ethacrynic acid [cytosol] | several | - | SLCO1B1 | 14579113, 11076396 Closed in the default model.
MAR01899 | HCO3- [cytosol] + noradrenaline [extracellular] + S-glutathionyl-2-4-dinitrobenzene [cytosol] → HCO3- [extracellular] + noradrenaline [cytosol] + S-glutathionyl-2-4-dinitrobenzene [extracellular] | several | - | SLC7A9 or SLCO1A2 or SLCO1B3 | 14579113 Closed in the default model.
MAR06222 | GSH [cytosol] + HCO3- [cytosol] + leukotriene B4 [extracellular] ⇌ GSH [extracellular] + HCO3- [extracellular] + leukotriene B4 [cytosol] | several | - | SLCO2A1 | 11076394, 11076396, 14579113
MAR06223 | GSH [cytosol] + HCO3- [cytosol] + leukotriene F4 [extracellular] ⇌ GSH [extracellular] + HCO3- [extracellular] + leukotriene F4 [cytosol] | several | - | SLCO2A1 | 11076394, 11076396, 14579113
MAR06224 | GSH [cytosol] + HCO3- [cytosol] + prostaglandin A1 [extracellular] ⇌ GSH [extracellular] + HCO3- [extracellular] + prostaglandin A1 [cytosol] | several | - | SLCO2A1 | 11076394, 11076396, 14579113
MAR06227 | GSH [cytosol] + HCO3- [cytosol] + prostaglandin B2 [extracellular] ⇌ GSH [extracellular] + HCO3- [extracellular] + prostaglandin B2 [cytosol] | several | - | SLCO2A1 | 11076394, 11076396, 14579113
MAR06231 | GSH [cytosol] + HCO3- [cytosol] + prostaglandin D2 [extracellular] ⇌ GSH [extracellular] + HCO3- [extracellular] + prostaglandin D2 [cytosol] | several | - | SLCO2A1 | 11076394, 11076396, 14579113
MAR06235 | GSH [cytosol] + HCO3- [cytosol] + prostaglandin F1alpha [extracellular] ⇌ GSH [extracellular] + HCO3- [extracellular] + prostaglandin F1alpha [cytosol] | several | - | SLCO2A1 | 11076394, 11076396, 14579113
MAR01525: Bicarbonate Transport (HCl/ (Hcl/NaHCO3 Exchange) | chloride [cytosol] + H+ [cytosol] + HCO3- [extracellular] + Na+ [extracellular] ⇌ chloride [extracellular] + H+ [extracellular] + HCO3- [cytosol] + Na+ [cytosol] | several | - | SLC4A8 or SLC4A10 | 14722772
MAR04956 | 2 chloride [extracellular] + K+ [extracellular] + Na+ [extracellular] → 2 chloride [cytosol] + K+ [cytosol] + Na+ [cytosol] | several | - | SLC12A2 or SLC12A1 | 12739168, 8640224 Closed in the default model.
MAR05990 | chloride [cytosol] + K+ [cytosol] → chloride [extracellular] + K+ [extracellular] | several | - | SLC12A7 or SLC12A4 or SLC12A5 or SLC12A6 | 12739168, 8663127 Closed in the default model.
MAR05454 | chloride [extracellular] + 2 Na+ [extracellular] + taurine [extracellular] → chloride [cytosol] + 2 Na+ [cytosol] + taurine [cytosol] | several | - | SLC6A6 | 12719981 Closed in the default model.
MAR09873: Betaine Transport by Bgt | betaine [extracellular] + chloride [extracellular] + Na+ [extracellular] ⇌ betaine [cytosol] + chloride [cytosol] + Na+ [cytosol] | several | - | SLC6A12 | -
MAR08890 | betaine [cytosol] → betaine [mitochondria] | several | - | - | - Closed in the default model.
MAR09886: GABA Transport by Bgt | 4-aminobutyrate [extracellular] + chloride [extracellular] + Na+ [extracellular] ⇌ 4-aminobutyrate [cytosol] + chloride [cytosol] + Na+ [cytosol] | several | - | SLC6A12 | -
MAR07738 | 3 4-aminobutyrate [cytosol] + ATP [cytosol] + H2O [cytosol] → 3 4-aminobutyrate [extracellular] + ADP [cytosol] + H+ [cytosol] + Pi [cytosol] | several | - | SLC32A1 | - Closed in the default model.
MAR04691 | 4-aminobutyrate [extracellular] + 2 Na+ [extracellular] → 4-aminobutyrate [cytosol] + 2 Na+ [cytosol] | several | - | SLC6A13 or SLC6A12 or SLC6A11 or SLC6A1 | - Closed in the default model.
MAR04692 | 4-aminobutyrate [cytosol] ⇌ 4-aminobutyrate [mitochondria] | several | - | - | -
MAR01314: GABA Secretion via Secretory Vesicle (ATP Driven) | 4-aminobutyrate [cytosol] + ATP [cytosol] + H2O [cytosol] → 4-aminobutyrate [extracellular] + ADP [cytosol] + H+ [cytosol] + Pi [cytosol] | several | - | SLC32A1 | 12750892, 15383652 Closed in the default model.
MAR08354 | 4-aminobutyrate [extracellular] + H+ [extracellular] → 4-aminobutyrate [cytosol] + H+ [cytosol] | several | - | SLC36A1 | -
MAR09604 | 4-aminobutyrate [extracellular] + 2 chloride [extracellular] + 3 Na+ [extracellular] → 4-aminobutyrate [cytosol] + 2 chloride [cytosol] + 3 Na+ [cytosol] | several | - | SLC6A12 | - Closed in the default model.
MAR11450: 2-Methylbutyrylglycine Transport, Extracellular | chloride [cytosol] + 3 Na+ [cytosol] + 2-methylbutyrylglycine [cytosol] → chloride [extracellular] + 3 Na+ [extracellular] + 2-methylbutyrylglycine [extracellular] | several | - | SLC6A5 | 16899062, 2345678, 15817498, 12719981 Closed in the default model.
MAR05455 | chloride [extracellular] + glycine [extracellular] + 2 Na+ [extracellular] → chloride [cytosol] + glycine [cytosol] + 2 Na+ [cytosol] | several | - | SLC6A9 or SLC6A14 | 12719981 Closed in the default model.
MAR11453: 3-Methyl-Crotonyl-Glycine Transport, Extracellular | chloride [cytosol] + 3 Na+ [cytosol] + 3-methylcrotonoylglycine [cytosol] → chloride [extracellular] + 3 Na+ [extracellular] + 3-methylcrotonoylglycine [extracellular] | several | - | SLC6A5 | 20649585, 12719981 Closed in the default model.
MAR05457 | chloride [extracellular] + glycine [extracellular] + 3 Na+ [extracellular] → chloride [cytosol] + glycine [cytosol] + 3 Na+ [cytosol] | several | - | SLC6A5 | - Closed in the default model.
MAR11456: Isovalerylglycine Transport, Extracellular | chloride [cytosol] + 3 Na+ [cytosol] + isovalerylglycine [cytosol] ⇌ chloride [extracellular] + 3 Na+ [extracellular] + isovalerylglycine [extracellular] | several | - | SLC6A5 | 20649585, 12719981
MAR06058 | chloride [extracellular] → chloride [cytosol] | several | - | SLC26A7 or SLC26A9 | 12811560 Closed in the default model.
MAR13077: CLCFTRtm | chloride [cytosol] → chloride [mitochondria] | several | - | - | - Closed in the default model.
MAR13027: Chloride Hydroxide Mitochondrial Transport | hydroxide [cytosol] + chloride [mitochondria] → chloride [cytosol] + hydroxide [mitochondria] | several | - | - | - Closed in the default model.
MAR08747 | 2 hydroxide [mitochondria] + thiamin-PP [cytosol] → 2 hydroxide [cytosol] + thiamin-PP [mitochondria] | several | - | - | - Closed in the default model.
MAR06533 | 2 chloride [extracellular] + hydroxide [cytosol] → 2 chloride [cytosol] + hydroxide [extracellular] | several | - | SLC26A6 | -
MAR07682 | 5-formyl-THF [cytosol] + hydroxide [extracellular] → 5-formyl-THF [extracellular] + hydroxide [cytosol] | several | - | SLC19A1 | 9602167 Closed in the default model.
MAR00050: 5-Formyltetrahydrofolate Transport via Anion Exchange | 5-formyl-THF [extracellular] + H2O [cytosol] ⇌ 5-formyl-THF [cytosol] + H2O [extracellular] | several | - | SLC19A1 | 11375437, 14770311
MAR07683 | 5-methyl-THF [cytosol] + hydroxide [extracellular] ⇌ 5-methyl-THF [extracellular] + hydroxide [cytosol] | several | - | SLC19A1 | 9602167
MAR00053: 5-Methyltetrahydrofolate Transport via Anion Exchange | 5-methyl-THF [extracellular] + H2O [cytosol] → 5-methyl-THF [cytosol] + H2O [extracellular] | several | - | SLC19A1 | 11375437, 14770311 Closed in the default model.
MAR03916 | 5-methyl-THF [cytosol] → 5-methyl-THF [extracellular] | several | - | FOLR1 or FOLR3 | - Closed in the default model.
MAR07685 | hydroxide [extracellular] + THF [cytosol] ⇌ hydroxide [cytosol] + THF [extracellular] | several | - | SLC19A1 | 9602167
MAR07686 | hydroxide [cytosol] + thiamin-P [extracellular] ⇌ hydroxide [extracellular] + thiamin-P [cytosol] | several | - | SLC19A1 | 9602167
MAR07684 | folate [cytosol] + hydroxide [extracellular] → folate [extracellular] + hydroxide [cytosol] | several | - | SLC19A1 | 9602167 Closed in the default model.
MAR05007 | folate [extracellular] → folate [cytosol] | several | - | FOLR1 or FOLR3 or FOLR2 | 14739191, 14977409, 14998787, 16109384, 16171773, 16750224 Closed in the default model.
MAR05006 | folate [cytosol] → folate [mitochondria] | several | - | - | 14739191, 14977409, 14998787, 16109384, 16171773, 16750224
MAR09882: Folate Transport by ABCa11 | ATP [cytosol] + folate [cytosol] + H2O [cytosol] → ADP [cytosol] + folate [extracellular] + H+ [cytosol] + Pi [cytosol] | several | - | ABCB4 or ABCC2 or ABCC1 or ABCC5 or ABCG2 or ABCC11 or ABCC4 | - Closed in the default model.
MAR01047: Folate Transport via Anion Antiport | folate [extracellular] + H2O [cytosol] → folate [cytosol] + H2O [extracellular] | several | 3.1.3.11 | SLC19A1 | 11375437, 14770311 Closed in the default model.
MAR09884: Folate Transport by Oats | folate [extracellular] + sulfate [cytosol] ⇌ folate [cytosol] + sulfate [extracellular] | several | - | SLC22A7 or SLC22A8 or SLC22A11 | -
MAR01914 | HCO3- [cytosol] + sulfate [extracellular] → HCO3- [extracellular] + sulfate [cytosol] | several | - | SLC26A3 or SLC26A8 or SLC26A1 or SLC26A7 or SLC26A2 or SLC26A9 or SLC26A11 | 12759755 Closed in the default model.
MAR09112: Transport of Phosphoenolpyruvate | HCO3- [extracellular] + PEP [cytosol] ⇌ HCO3- [cytosol] + PEP [extracellular] | several | 1.5.1.2 | - | -
MAR01900 | HCO3- [cytosol] + noradrenaline [extracellular] + S-glutathionyl-ethacrynic acid [cytosol] → HCO3- [extracellular] + noradrenaline [cytosol] + S-glutathionyl-ethacrynic acid [extracellular] | several | - | SLC7A9 or SLCO1A2 or SLCO1B3 | 14579113 Closed in the default model.
MAR10015: Transport of Deoxycholate, Antiport with Bicarbonate | 3alpha,12alpha-dihydroxy-5beta-cholanate [cytosol] + HCO3- [extracellular] ⇌ HCO3- [cytosol] + 3alpha,12alpha-dihydroxy-5beta-cholanate [extracellular] | several | - | - | 9334206
MAR01901 | glutathionyl-leukotriene C4 [cytosol] + HCO3- [cytosol] + serotonin [extracellular] → glutathionyl-leukotriene C4 [extracellular] + HCO3- [extracellular] + serotonin [cytosol] | several | - | SLC7A9 or SLCO1A2 or SLCO1B3 | 14579113 Closed in the default model.
MAR10021: Transport of Taurodeoxycholate, Antiport with Bicarbonate | HCO3- [extracellular] + taurodeoxycholate [cytosol] ⇌ HCO3- [cytosol] + taurodeoxycholate [extracellular] | several | - | - | 9334206
MAR01902 | HCO3- [cytosol] + serotonin [extracellular] + S-glutathionyl-2-4-dinitrobenzene [cytosol] → HCO3- [extracellular] + serotonin [cytosol] + S-glutathionyl-2-4-dinitrobenzene [extracellular] | several | - | SLC7A9 or SLCO1A2 or SLCO1B3 | 14579113 Closed in the default model.
MAR10156: Transport of 5Beta-Cholestane-3Alpha, 7Alpha, 12Alpha, 24S, 25-Pentol, Atiport with Bicarbonate | HCO3- [extracellular] + 5beta-cholestane-3alpha,7alpha,12alpha,24s,25-pentol [cytosol] → HCO3- [cytosol] + 5beta-cholestane-3alpha,7alpha,12alpha,24s,25-pentol [extracellular] | several | - | - | 9334206 Closed in the default model.
MAR01903 | HCO3- [cytosol] + serotonin [extracellular] + S-glutathionyl-ethacrynic acid [cytosol] → HCO3- [extracellular] + serotonin [cytosol] + S-glutathionyl-ethacrynic acid [extracellular] | several | - | SLC7A9 or SLCO1A2 or SLCO1B3 | 14579113 Closed in the default model.
MAR10362: Malonate Transport, Antiport with Bicarbonate | HCO3- [extracellular] + malonate [cytosol] → HCO3- [cytosol] + malonate [extracellular] | several | - | - | 3627105 Closed in the default model.
MAR01904 | acetylcholine [extracellular] + glutathionyl-leukotriene C4 [cytosol] + HCO3- [cytosol] → acetylcholine [cytosol] + glutathionyl-leukotriene C4 [extracellular] + HCO3- [extracellular] | several | - | SLC7A9 or SLCO1A2 or SLCO1B3 | 14579113 Closed in the default model.
MAR06245 | acetylcholine [cytosol] → acetylcholine [extracellular] | several | - | SLC22A2 or SLC22A3 or SLC22A1 | 12883891 Closed in the default model.
MAR01905 | acetylcholine [extracellular] + HCO3- [cytosol] + S-glutathionyl-2-4-dinitrobenzene [cytosol] → acetylcholine [cytosol] + HCO3- [extracellular] + S-glutathionyl-2-4-dinitrobenzene [extracellular] | several | - | SLC7A9 or SLCO1A2 or SLCO1B3 | 14579113 Closed in the default model.
MAR07681 | 3 acetylcholine [cytosol] + 2 ATP [cytosol] + 2 H2O [cytosol] → 3 acetylcholine [extracellular] + 2 ADP [cytosol] + 2 H+ [cytosol] + 2 Pi [cytosol] | several | - | SLC18A3 | - Closed in the default model.
MAR01906 | acetylcholine [extracellular] + HCO3- [cytosol] + S-glutathionyl-ethacrynic acid [cytosol] → acetylcholine [cytosol] + HCO3- [extracellular] + S-glutathionyl-ethacrynic acid [extracellular] | several | - | SLC7A9 or SLCO1A2 or SLCO1B3 | 14579113 Closed in the default model.
MAR08363 | acetylcholine [cytosol] → acetylcholine [nucleus] | several | - | - | - Closed in the default model.
MAR00058: Acetylcholine Secretion via Secretory Vesicle (ATP Driven) | acetylcholine [cytosol] + ATP [cytosol] + H2O [cytosol] → acetylcholine [extracellular] + ADP [cytosol] + H+ [cytosol] + Pi [cytosol] | several | - | SLC18A3 | 12827358, 15383652 Closed in the default model.
MAR06216 | acetylcholine [extracellular] + GSH [cytosol] + HCO3- [cytosol] → acetylcholine [cytosol] + GSH [extracellular] + HCO3- [extracellular] | several | - | SLCO1A2 and SLCO1B3 | 14579113 Closed in the default model.
MAR12182: Chenodeoxycholic acid 3-sulfate transport via bicarbonate countertransport | HCO3- [cytosol] + sulfochenodeoxycholate [extracellular] ⇌ HCO3- [extracellular] + sulfochenodeoxycholate [cytosol] | several | - | SLCO1B3 or SLCO1B1 | 19131563
MAR12304: Ursodeoxycholic acid 3-sulfate transport via bicarbonate countertransport | HCO3- [cytosol] + Ursodeoxycholic acid 3-sulfate [extracellular] ⇌ HCO3- [extracellular] + Ursodeoxycholic acid 3-sulfate [cytosol] | several | - | SLCO1B3 or SLCO1B1 | 19131563
MAR12303: Ursodeoxycholic acid 3-sulfate ABC bile acid transporter | ATP [cytosol] + H2O [cytosol] + Ursodeoxycholic acid 3-sulfate [cytosol] → ADP [cytosol] + H+ [cytosol] + Pi [cytosol] + Ursodeoxycholic acid 3-sulfate [extracellular] | several | - | ABCC2 or ABCC3 or ABCG2 or ABCC4 | 19131563, 25210150 Closed in the default model.
MAR10454: Transport of Bile Acid, Sulfochenodeoxycholate, Active Transport | ATP [cytosol] + H2O [cytosol] + sulfochenodeoxycholate [cytosol] → ADP [cytosol] + H+ [cytosol] + Pi [cytosol] + sulfochenodeoxycholate [extracellular] | several | - | ABCC2 or ABCC3 or ABCG2 or ABCC4 | 19498215 Closed in the default model.
MAR05439 | 2 Na+ [extracellular] + sulfochenodeoxycholate [extracellular] → 2 Na+ [cytosol] + sulfochenodeoxycholate [cytosol] | several | - | SLC10A1 or SLC10A2 | 11076396, 11819755, 17404808, 6384004 Closed in the default model.
MAR06092 | glutathionyl-leukotriene C4 [cytosol] + HCO3- [cytosol] + sulfochenodeoxycholate [extracellular] → glutathionyl-leukotriene C4 [extracellular] + HCO3- [extracellular] + sulfochenodeoxycholate [cytosol] | several | - | SLCO1A2 and SLCO1B3 | 11076394, 11076396, 14579113 Closed in the default model.
MAR06093 | HCO3- [cytosol] + S-glutathionyl-2-4-dinitrobenzene [cytosol] + sulfochenodeoxycholate [extracellular] → HCO3- [extracellular] + S-glutathionyl-2-4-dinitrobenzene [extracellular] + sulfochenodeoxycholate [cytosol] | several | - | SLCO1A2 and SLCO1B3 | 11076394, 11076396, 14579113 Closed in the default model.
MAR06094 | HCO3- [cytosol] + S-glutathionyl-ethacrynic acid [cytosol] + sulfochenodeoxycholate [extracellular] → HCO3- [extracellular] + S-glutathionyl-ethacrynic acid [extracellular] + sulfochenodeoxycholate [cytosol] | several | - | SLCO1A2 and SLCO1B3 | 11076394, 11076396, 14579113 Closed in the default model.
MAR01907 | dopamine [extracellular] + glutathionyl-leukotriene C4 [cytosol] + HCO3- [cytosol] → dopamine [cytosol] + glutathionyl-leukotriene C4 [extracellular] + HCO3- [extracellular] | several | - | SLC7A9 or SLCO1A2 or SLCO1B3 | 14579113 Closed in the default model.
MAR06732 | dopamine [cytosol] ⇌ dopamine [extracellular] | several | - | SLC22A2 or SLC22A3 or SLC29A4 or SLC22A1 | 12883891
MAR01908 | dopamine [extracellular] + HCO3- [cytosol] + S-glutathionyl-2-4-dinitrobenzene [cytosol] → dopamine [cytosol] + HCO3- [extracellular] + S-glutathionyl-2-4-dinitrobenzene [extracellular] | several | - | SLC7A9 or SLCO1A2 or SLCO1B3 | 14579113 Closed in the default model.
MAR07636 | 2 ATP [cytosol] + 3 dopamine [cytosol] + 2 H2O [cytosol] → 2 ADP [cytosol] + 3 dopamine [extracellular] + 2 H+ [cytosol] + 2 Pi [cytosol] | several | - | SLC18A1 or SLC18A2 | - Closed in the default model.
MAR01909 | dopamine [extracellular] + HCO3- [cytosol] + S-glutathionyl-ethacrynic acid [cytosol] → dopamine [cytosol] + HCO3- [extracellular] + S-glutathionyl-ethacrynic acid [extracellular] | several | - | SLC7A9 or SLCO1A2 or SLCO1B3 | 14579113 Closed in the default model.
MAR00334: Secretion of Dopamine via Secretory Vesicle (ATP Driven) | ATP [cytosol] + dopamine [cytosol] + H2O [cytosol] → ADP [cytosol] + dopamine [extracellular] + H+ [cytosol] + Pi [cytosol] | several | 2.1.1.6 | SLC18A1 or SLC18A2 | 12827358, 15383652 Closed in the default model.
MAR06217 | dopamine [extracellular] + GSH [cytosol] + HCO3- [cytosol] → dopamine [cytosol] + GSH [extracellular] + HCO3- [extracellular] | several | - | SLCO1A2 and SLCO1B3 | 14579113 Closed in the default model.
MAR06733 | dopamine [extracellular] + 2 Na+ [extracellular] → dopamine [cytosol] + 2 Na+ [cytosol] | several | - | SLC6A2 or SLC6A3 | - Closed in the default model.
MAR09614 | dopamine [extracellular] + Na+ [extracellular] → dopamine [cytosol] + Na+ [cytosol] | several | - | SLC6A3 | - Closed in the default model.